Carbon fixation pathways in prokaryotes in Pseudomonas syringae pv. syringae (strain B728a)
Subsystem of Path2Models BMID000000140714, a genome-scale metabolic model of Pseudomonas syringae pv. syringae (strain B728a). It holds 30 reactions and 71 genes.
The model assigns no subsystems; reactions are grouped by the KEGG pathway of their KEGG reaction, so a group may be only a fragment of its pathway. Arrows are two-way because the pipeline did not curate directions.

1. Succinate:CoA ligase (ADP-forming), EC 6.2.1.4, 6.2.1.5
   ADP + phosphate + succinyl-CoA(5-) <=> CoA + succinate(2-) + ATP  (intracellular)
   Genes: Psyr_2012 or Psyr_2013

2. Succinate:(acceptor) oxidoreductase, EC 1.3.5.1, 1.3.99.1
   H(+) + succinate(2-) + FAD <=> H(+) + FADH2 + fumarate(2-)  (intracellular)
   Genes: Psyr_2005 or Psyr_2006 or Psyr_2007 or Psyr_2008

3. (S)-malate hydro-lyase (fumarate-forming), EC 4.2.1.2
   H2O + fumarate(2-) <=> (S)-malate  (intracellular)
   Genes: Psyr_3661 or Psyr_4031 or MetaCyc_GJ94_3721_MONOMER

4. succinyl-CoA:malate CoA-transferase, EC 2.8.3.-
   succinyl-CoA(5-) + (S)-malate <=> (S)-malyl-CoA + succinate(2-)  (intracellular)
   Genes: Psyr_2012 or Psyr_2013

5. (S)-malate:NAD+ oxidoreductase, EC 1.1.1.299, 1.1.1.37, 1.1.1.38
   H(+) + NADH(2-) + oxaloacetate <=> NAD(+) + (S)-malate  (intracellular)

6. (S)-3-Hydroxybutanoyl-CoA:NAD+ oxidoreductase, EC 1.1.1.157, 1.1.1.211, 1.1.1.35
   H(+) + NADH(2-) + acetoacetyl-CoA(4-) <=> (S)-3-hydroxybutanoyl-CoA(4-) + NAD(+)  (intracellular)
   Genes: Psyr_3290 or Psyr_2918

7. (S)-3-Hydroxybutanoyl-CoA hydro-lyase, EC 4.2.1.-, 4.2.1.116, 4.2.1.17, 4.2.1.55
   H2O + crotonoyl-CoA(4-) <=> (S)-3-hydroxybutanoyl-CoA(4-)  (intracellular)
   Genes: Psyr_1875 or Psyr_2452 or Psyr_3030 or Psyr_3290 or MetaCyc_GJ94_754_MONOMER or MetaCyc_GJ94_1803_MONOMER or MetaCyc_GJ94_3075_MONOMER

8. 5-methyltetrahydrofolate:NAD+ oxidoreductase, EC 1.5.1.20
   H(+) + NADH(2-) + (6R)-5,10-methylenetetrahydrofolate <=> 5-methyltetrahydrofolate(2-) + NAD(+)  (intracellular)
   Genes: Psyr_0459 or MetaCyc_GJ94_460_MONOMER

9. isocitrate hydro-lyase (cis-aconitate-forming), EC 4.2.1.3
   H2O + cis-aconitate(3-) <=> isocitrate(3-)  (intracellular)
   Genes: Psyr_1726 or Psyr_2087 or Psyr_3404

10. Isocitrate:NADP+ oxidoreductase (decarboxylating), EC 1.1.1.42
   CO(2) + 2-oxoglutarate + NADPH <=> NADP(+) + isocitrate(3-)  (intracellular)
   Genes: Psyr_3186

11. 3-oxopropanoate:NADP+ oxidoreductase (CoA-malonylating), EC 1.2.1.-, 1.2.1.18, 1.2.1.75
   H(+) + malonyl-CoA(5-) + NADPH <=> CoA + 3-oxopropanoate + NADP(+)  (intracellular)
   Genes: Psyr_0679 or Psyr_0689 or Psyr_3271

12. 3-hydroxypropionate:NADP+ oxidoreductase, EC 1.1.1.-, 1.1.1.298
   H(+) + 3-oxopropanoate + NADPH <=> NADP(+) + 3-hydroxypropanoate  (intracellular)
   Genes: MetaCyc_GJ94_605_MONOMER

13. 5,10-methylenetetrahydrofolate:NADP+ oxidoreductase, EC 1.5.1.5
   (6R)-5,10-methylenetetrahydrofolate + NADP(+) <=> (6R)-5,10-methenyltetrahydrofolate + NADPH  (intracellular)
   Genes: Psyr_1743 or Psyr_2225 or MetaCyc_GJ94_1773_MONOMER

14. 5,10-Methenyltetrahydrofolate 5-hydrolase (decyclizing), EC 3.5.4.9, 6.3.4.3
   H2O + (6R)-5,10-methenyltetrahydrofolate <=> H(+) + 10-formyltetrahydrofolate(2-)  (intracellular)
   Genes: Psyr_1743 or Psyr_2225 or MetaCyc_GJ94_2265_MONOMER

15. Formate:tetrahydrofolate ligase (ADP-forming), EC 3.5.4.9, 6.3.4.3
   ATP + formate + (6S)-5,6,7,8-tetrahydrofolate <=> 10-formyltetrahydrofolate(2-) + ADP + phosphate  (intracellular)
   Genes: Psyr_1277 or Psyr_3690 or Psyr_4406 or MetaCyc_GJ94_2265_MONOMER

16. formate:NADP+ oxidoreductase, EC 1.2.1.2, 1.2.1.43
   formate + NADP(+) <=> CO(2) + NADPH  (intracellular)
   Genes: MetaCyc_GJ94_5022_MONOMER

17. phosphate:oxaloacetate carboxy-lyase (adding phosphate;phosphoenolpyruvate-forming), EC 4.1.1.31
   H(+) + oxaloacetate + phosphate <=> CO(2) + H2O + phosphoenolpyruvate  (intracellular)
   Genes: Psyr_1318 or Psyr_0168

18. pyruvate:ferredoxin 2-oxidoreductase (CoA-acetylating), EC 1.2.7.-, 1.2.7.1
   H(+) + CO(2) + reduced ferredoxin + acetyl-CoA(4-) <=> CoA + oxidized ferredoxin + pyruvate  (intracellular)
   Genes: Psyr_0517 or Psyr_0518 or Psyr_1623 or Psyr_1625 or Psyr_2011

19. 2-oxoglutarate:ferredoxin oxidoreductase (decarboxylating), EC 1.2.7.3
   2 H(+) + CO(2) + 2 reduced ferredoxin + succinyl-CoA(5-) <=> CoA + 2 oxidized ferredoxin + 2-oxoglutarate  (intracellular)
   Genes: Psyr_2009 or Psyr_2010 or Psyr_2011

20. Pyruvate:carbon-dioxide ligase (ADP-forming), EC 6.4.1.1
   pyruvate + ATP + bicarbonate <=> H(+) + oxaloacetate + ADP + phosphate  (intracellular)
   Genes: Psyr_5060 or Psyr_5061 or MetaCyc_GJ94_5144_MONOMER

21. acetyl-CoA:oxaloacetate C-acetyltransferase [(pro-S)-carboxymethyl-forming, ADP-phosphorylating], EC 2.3.3.8, 4.1.3.6
   CoA + citrate + ATP <=> acetyl-CoA(4-) + oxaloacetate + ADP + phosphate  (intracellular)
   Genes: Psyr_2004 or Psyr_2171

22. Acetate:CoA ligase (AMP-forming), EC 6.2.1.1
   diphosphate(3-) + AMP + acetyl-CoA(4-) <=> CoA + acetate + ATP  (intracellular)
   Genes: Psyr_3572 or MetaCyc_GJ94_3628_MONOMER

23. ATP:acetate phosphotransferase, EC 2.7.2.1, 2.7.2.15
   acetyl phosphate(2-) + ADP <=> acetate + ATP  (intracellular)
   Genes: MetaCyc_GJ94_1297_MONOMER

24. Acetyl-CoA:acetyl-CoA C-acetyltransferase, EC 2.3.1.16, 2.3.1.9
   CoA + acetoacetyl-CoA(4-) <=> 2 acetyl-CoA(4-)  (intracellular)
   Genes: Psyr_0645 or Psyr_0824 or Psyr_2725 or Psyr_3031

25. acetyl-CoA:phosphate acetyltransferase, EC 2.3.1.8
   CoA + acetyl phosphate(2-) <=> acetyl-CoA(4-) + phosphate  (intracellular)
   Genes: Psyr_1007 or MetaCyc_GJ94_1026_MONOMER

26. Acetyl-CoA:carbon-dioxide ligase (ADP-forming), EC 6.4.1.2
   H(+) + malonyl-CoA(5-) + ADP + phosphate <=> acetyl-CoA(4-) + ATP + bicarbonate  (intracellular)
   Genes: Psyr_1359 or Psyr_1664 or Psyr_4400 or Psyr_4401 or Psyr_0500

27. ATP:pyruvate,water phosphotransferase, EC 2.7.9.2
   H2O + pyruvate + ATP <=> 2 H(+) + AMP + phosphoenolpyruvate + phosphate  (intracellular)
   Genes: Psyr_2090 or Psyr_4029 or MetaCyc_GJ94_2599_MONOMER or MetaCyc_GJ94_2129_MONOMER

28. citrate hydro-lyase (cis-aconitate-forming), EC 4.2.1.3, 4.2.1.4
   H2O + cis-aconitate(3-) <=> citrate  (intracellular)
   Genes: Psyr_1726 or Psyr_2087 or Psyr_3404 or MetaCyc_GJ94_1756_MONOMER or MetaCyc_GJ94_2126_MONOMER or MetaCyc_GJ94_3456_MONOMER

29. 3-Hydroxypropionyl-CoA hydro-lyase, EC 4.2.1.116, 4.2.1.17
   H2O + acryloyl-CoA(4-) <=> 3-hydroxypropanoyl-CoA(4-)  (intracellular)
   Genes: Psyr_1875 or Psyr_2452 or Psyr_3030 or Psyr_3290

30. (3S)-citramalyl-CoA hydro-lyase (mesaconyl-C4-CoA-forming)
   (3S)-citramalyl-CoA(5-) <=> mesaconyl-C4-CoA + H2O  (intracellular)
   Genes: Psyr_2172

Genes: Psyr_3572, MetaCyc_GJ94_3628_MONOMER, Psyr_2012, Psyr_2013, Psyr_3661, Psyr_4031, MetaCyc_GJ94_3721_MONOMER, Psyr_1726, Psyr_2087, Psyr_3404, MetaCyc_GJ94_1756_MONOMER, MetaCyc_GJ94_2126_MONOMER, MetaCyc_GJ94_3456_MONOMER, Psyr_5060, Psyr_5061, MetaCyc_GJ94_5144_MONOMER, Psyr_3290, Psyr_2918, Psyr_1875, Psyr_2452, Psyr_3030, MetaCyc_GJ94_754_MONOMER, MetaCyc_GJ94_1803_MONOMER, MetaCyc_GJ94_3075_MONOMER, Psyr_0645, Psyr_0824, Psyr_2725, Psyr_3031, Psyr_1007, MetaCyc_GJ94_1026_MONOMER, Psyr_3186, Psyr_1318, Psyr_0168, Psyr_2090, Psyr_4029, MetaCyc_GJ94_2599_MONOMER, MetaCyc_GJ94_2129_MONOMER, Psyr_1359, Psyr_1664, Psyr_4400, Psyr_4401, Psyr_0500, Psyr_0679, Psyr_0689, Psyr_3271, Psyr_2005, Psyr_2006, Psyr_2007, Psyr_2008, Psyr_0459, MetaCyc_GJ94_460_MONOMER, Psyr_1743, Psyr_2225, MetaCyc_GJ94_2265_MONOMER, MetaCyc_GJ94_1773_MONOMER, Psyr_1277, Psyr_3690, Psyr_4406, Psyr_0517, Psyr_0518, Psyr_1623, Psyr_1625, Psyr_2011, Psyr_2004, Psyr_2171, Psyr_2009, Psyr_2010, Psyr_2172, MetaCyc_GJ94_1297_MONOMER, MetaCyc_GJ94_605_MONOMER, MetaCyc_GJ94_5022_MONOMER